AGORA 1.03 Morganella morganii subsp. morganii KT: Pyrimidine catabolism
Organism: Morganella morganii subsp. morganii KT
17 reactions and 11 genes.

reaction | equation | compartment | EC | gene rule | PMID
Cytosine Deaminase | cytosine + H2O + H+ => Ammonium + uracil | cytosol | 3.5.4.1 | g.24411.CDS.895 | -
Pyrimidine-Nucleoside Phosphorylase (Uracil) | phosphate + Uridine <=> alpha-D-Ribose 1-phosphate + uracil | cytosol | 2.4.2.2, 2.4.2.3 | g.24411.CDS.3718 | -
dCTP aminohydrolase (dUMP-forming) | dCTP + 2 H2O => dUMP + Ammonium + Diphosphate | cytosol | - | g.24411.CDS.312 | -
5-Nucleotidase (dUMP) | dUMP + H2O => Deoxyuridine + phosphate | cytosol | 3.1.3.5, 3.1.3.89 | g.24411.CDS.1310 or g.24411.CDS.1240 | -
Dihydropyrimidinase (5, 6-Dihydrouracil) | 5,6-dihydrouracil + H2O => N-carbamoyl-beta-alaninate + H+ | cytosol | 3.5.2.2 | g.24411.CDS.1296 | -
B-Ureidopropionase | N-carbamoyl-beta-alaninate + H2O + 2 H+ => beta-alanine + CO2 + Ammonium | cytosol | 3.5.1.6 | g.24411.CDS.384 | -
Dihydropyrimidinase (Dihydrothymine) | 5,6-dihydrothymine + H2O => 3-Ureidoisobutyrate + H+ | cytosol | 3.5.2.2 | g.24411.CDS.1296 | -
Beta-Ureidopropionase (D-3-Amino-Isobutanoate Forming) | 3-Ureidoisobutyrate + H2O + 2 H+ => D-3-Amino-isobutanoate + CO2 + Ammonium | cytosol | - | g.24411.CDS.384 | -
DUTP Diphosphatase | dUTP + H2O => dUMP + H+ + Diphosphate | cytosol | 3.6.1.-, 3.6.1.23, 3.6.1.9 | g.24411.CDS.1734 or g.24411.CDS.1470 | -
5-Methylcytosine aminohydrolase | 5-Methylcytosine + H2O + H+ => Ammonium + Thymine | cytosol | - | g.24411.CDS.895 | -
Thymidine Phosphorylase | phosphate + Thymidine <=> 2-Deoxy-D-ribose 1-phosphate + Thymine | cytosol | 2.4.2.2, 2.4.2.4 | g.24411.CDS.2515 | -
5-Nucleotidase (UMP) | H2O + UMP => phosphate + Uridine | cytosol | 3.1.3.5 | g.24411.CDS.1310 | -
5-Nucleotidase (dCMP) | dCMP + H2O => Deoxycytidine + phosphate | cytosol | 3.1.3.5, 3.1.3.89 | g.24411.CDS.1310 | -
Deoxycytidine Deaminase | Deoxycytidine + H2O + H+ => Deoxyuridine + Ammonium | cytosol | 3.5.4.5 | g.24411.CDS.312 or g.24411.CDS.2113 | -
5-Nucleotidase (CMP) | CMP + H2O => Cytidine + phosphate | cytosol | 3.1.3.5, 3.1.3.91 | g.24411.CDS.1310 | -
Cytidine Deaminase | Cytidine + H2O + H+ => Ammonium + Uridine | cytosol | 3.5.4.5 | g.24411.CDS.312 or g.24411.CDS.2113 | -
5-Nucleotidase (dTMP) | dTMP + H2O => phosphate + Thymidine | cytosol | 3.1.3.35, 3.1.3.5, 3.1.3.89 | g.24411.CDS.1310 | -

Genes: g.24411.CDS.384, g.24411.CDS.895, g.24411.CDS.312, g.24411.CDS.2113, g.24411.CDS.1296, g.24411.CDS.1734, g.24411.CDS.1470, g.24411.CDS.1310, g.24411.CDS.1240, g.24411.CDS.3718, g.24411.CDS.2515